Terpenoid backbone biosynthesis in Streptococcus vestibularis F0396
Subsystem of AGORA2 Streptococcus vestibularis F0396, a genome-scale metabolic model of Streptococcus vestibularis F0396, version 2.01. It holds 11 reactions and 1 gene.

- Glyceraldehyde 3-phosphate + H+ + Pyruvate -> CO2 + 1-deoxy-D-xylulose 5-phosphate in the cytosol. 1-deoxy-D-xylulose 5-phosphate synthase (EC 4.1.3.37), no gene assigned.
- 1-deoxy-D-xylulose 5-phosphate + H+ + NADPH -> 2-C-methyl-D-erythritol 4-phosphate + NADP+ in the cytosol. 1-deoxy-D-xylulose reductoisomerase (EC 1.1.1.267), no gene assigned.
- 2-C-methyl-D-erythritol 4-phosphate + CTP + H+ -> 4-(cytidine 5-diphospho)-2-C-methyl-D-erythritol + Diphosphate in the cytosol. 2-C-methyl-D-erythritol 4-phosphate cytidylyltransferase (EC 2.7.7.60), no gene assigned.
- 4-(cytidine 5-diphospho)-2-C-methyl-D-erythritol + ATP -> 2-phospho-4-(cytidine 5-diphospho)-2-C-methyl-D-erythritol + ADP + H+ in the cytosol. 4-(cytidine 5-diphospho)-2-C-methyl-D-erythritol kinase (EC 2.7.1.148), no gene assigned.
- 2-phospho-4-(cytidine 5-diphospho)-2-C-methyl-D-erythritol -> 2-C-methyl-D-erythritol 2,4-cyclodiphosphate + CMP in the cytosol. 2-C-methyl-D-erythritol 2,4-cyclodiphosphate synthase (EC 4.6.1.12), no gene assigned.
- 2-C-methyl-D-erythritol 2,4-cyclodiphosphate + NADH -> 1-hydroxy-2-methyl-2-(E)-butenyl 4-diphosphate + H2O + NAD+ in the cytosol. 2C-methyl-D-erythritol 2,4 cyclodiphosphate dehydratase (EC 1.17.7.1), no gene assigned.
- 1-hydroxy-2-methyl-2-(E)-butenyl 4-diphosphate + H+ + NADH -> Dimethylallyl diphosphate + H2O + NAD+ in the cytosol. 1-hydroxy-2-methyl-2-(E)-butenyl 4-diphosphate reductase (dmpp) (EC 1.17.1.2), no gene assigned.
- 2-trans,6-trans,10-trans-geranylgeranyl diphosphate(3-) + Isopentenyl diphosphate -> all-trans-Pentaprenyl diphosphate + Diphosphate in the cytosol. geranylgeranyltranstransferase (EC 2.5.1.81), encoded by g.3655.peg.1261.
- Isopentenyl diphosphate + all-trans-Pentaprenyl diphosphate -> all-trans-Hexaprenyl diphosphate + Diphosphate in the cytosol. trans-pentaprenyltranstransferase (EC 2.5.1.90), encoded by g.3655.peg.1261.
- all-trans-Hexaprenyl diphosphate + Isopentenyl diphosphate -> all-trans-Heptaprenyl diphosphate + Diphosphate in the cytosol. trans-hexaprenyltranstransferase (EC 2.5.1.30), encoded by g.3655.peg.1261.
- all-trans-Heptaprenyl diphosphate + Isopentenyl diphosphate -> all-trans-Octaprenyl diphosphate + Diphosphate in the cytosol. all-trans-Heptaprenyltransferase (EC 2.5.1.90), encoded by g.3655.peg.1261.